1834196.0 (lanl/friendlyNets): Nicotinate and nicotinamide metabolism
Organism: Lachnoclostridium sp. YL32
16 reactions and 17 genes.
The model file names no subsystems; reactions are grouped by the subsystem or pathway that their identifiers have in BiGG, VMH, KEGG or MetaCyc, so a group may be only a fragment of its pathway.

1. NAD+ phosphohydrolase (rxn00076_c0), EC 3.6.1.22, 3.6.1.9
   H2O + NAD => AMP + 2 H+ + Nicotinamide ribonucleotide  (cytosol)
   Genes: WP_065547954.1

2. Nicotinamide ribonucleotide phosphohydrolase (rxn01670_c0), EC 3.1.3.5
   H2O + Nicotinamide ribonucleotide => N-Ribosylnicotinamide + Phosphate  (cytosol)
   Genes: WP_065549342.1

3. N-Ribosylnicotinamide:orthophosphate ribosyltransferase (rxn01646_c0), EC 2.4.2.1
   Phosphate + N-Ribosylnicotinamide <=> H+ + Nicotinamide + Ribose 1-phosphate  (cytosol)
   Genes: WP_065549717.1 or WP_022201937.1 or WP_022203050.1 or WP_065547602.1 or WP_065547098.1

4. Nicotinamide amidohydrolase (rxn00938_c0), EC 3.5.1.19, 3.5.1.4
   Nicotinamide + H2O => Niacin + NH3  (cytosol)
   Genes: WP_065547687.1

5. nicotinic acid mononucleotide pyrophosphorylase (rxn08981_c0), EC 2.4.2.11, 6.3.4.21
   H2O + ATP + PRPP + Niacin => ADP + Phosphate + PPi + H+ + Nicotinate ribonucleotide  (cytosol)
   Genes: WP_065547738.1

6. Nicotinate D-ribonucleotide phosphohydrolase (rxn02400_c0), EC 3.1.3.5
   Nicotinate ribonucleotide + H2O => Nicotinate D-ribonucleoside + Phosphate  (cytosol)
   Genes: WP_065549342.1 or WP_065549519.1

7. Nicotinate D-ribonucleoside:orthophosphate ribosyltransferase (rxn01647_c0), EC 2.4.2.1
   Phosphate + Nicotinate D-ribonucleoside <=> H+ + Niacin + Ribose 1-phosphate  (cytosol)
   Genes: WP_065549717.1 or WP_022201937.1 or WP_022203050.1

8. Nicotinate D-ribonucleotide:diphosphate phosphoribosyltransferase (rxn01265_c0), EC 2.4.2.11
   PPi + Nicotinate ribonucleotide <=> PRPP + Niacin  (cytosol)
   Genes: WP_065547738.1

9. Nicotinate-nucleotide:pyrophosphate phosphoribosyltransferase (carboxylating) (rxn02402_c0), EC 2.4.2.19
   H+ + PRPP + Quinolinate => CO2 + PPi + Nicotinate ribonucleotide  (cytosol)
   Genes: WP_027644026.1

10. Nicotinamide-D-ribonucleotide amidohydrolase (rxn01669_c0), EC 3.5.1.42
   H2O + Nicotinamide ribonucleotide <=> NH3 + Nicotinate ribonucleotide  (cytosol)
   Genes: WP_065551592.1

11. ATP:nicotinamide-nucleotide adenylyltransferase (rxn02155_c0), EC 2.7.7.1, 2.7.7.18
   ATP + Nicotinate ribonucleotide <=> Deamido-NAD + PPi  (cytosol)
   Genes: WP_022200562.1

12. deamido-NAD+:ammonia ligase (AMP-forming) (rxn00138_c0), EC 6.3.1.5, 6.3.5.1
   ATP + NH3 + Deamido-NAD => NAD + PPi + AMP + 2 H+  (cytosol)
   Genes: WP_065547761.1

13. ATP:nicotinamide-nucleotide adenylyltransferase (rxn00105_c0), EC 2.7.7.1, 2.7.7.18
   ATP + Nicotinamide ribonucleotide => NAD + PPi  (cytosol)
   Genes: WP_022200562.1

14. ATP:NAD+ 2'-phosphotransferase (rxn00077_c0), EC 2.7.1.23
   ATP + NAD => NADP + ADP + H+  (cytosol)
   Genes: WP_065548121.1

15. L-aspartate:oxygen oxidoreductase (rxn00338_c0), EC 1.4.3.16
   O2 + L-Aspartate => H2O2 + H+ + Iminoaspartate  (cytosol)
   Genes: WP_065551623.1

16. glycerone phosphate:iminosuccinate alkyltransferase (cyclizing) (rxn02988_c0), EC 2.5.1.72
   Glycerone-phosphate + Iminoaspartate => Quinolinate + 2 H2O + Phosphate  (cytosol)
   Genes: WP_027644027.1

Genes: WP_027644027.1, WP_065549342.1, WP_065549519.1, WP_065551592.1, WP_027644026.1, WP_065547687.1, WP_022200562.1, WP_065549717.1, WP_022201937.1, WP_022203050.1, WP_065547602.1, WP_065547098.1, WP_065547738.1, WP_065547954.1, WP_065548121.1, WP_065551623.1, WP_065547761.1